One subsystem of bin2_IDBA_re-assembly_contigs.fa_assembly.RAST.mdl (vicru93/Community-scale-metabolic-modelling-in-AD), a genome-scale metabolic model of an organism or community that the file does not name: 20 reactions and 54 genes.
The model file names no subsystems; reactions are grouped by the subsystem or pathway that their identifiers have in BiGG, VMH, KEGG or MetaCyc, so a group may be only a fragment of its pathway.

- 2-Oxoglutarate + N-Acetylornithine ⇌ L-Glutamate + 2-Acetamido-5-oxopentanoate in the cytosol. N2-Acetyl-L-ornithine:2-oxoglutarate aminotransferase (EC 2.6.1.11), encoded by bin2_IDBA_re-assembly_contigs.fa_assembly.RAST.CDS.2303 and bin2_IDBA_re-assembly_contigs.fa_assembly.RAST.CDS.2937_mRNA and bin2_IDBA_re-assembly_contigs.fa_assembly.RAST.CDS.2303_mRNA and bin2_IDBA_re-assembly_contigs.fa_assembly.RAST.CDS.2937.
- Acetyl-CoA + L-Glutamate → CoA + H+ + N-Acetyl-L-glutamate in the cytosol. Acetyl-CoA:L-glutamate N-acetyltransferase (EC 2.3.1.1), encoded by (bin2_IDBA_re-assembly_contigs.fa_assembly.RAST.CDS.2179 and bin2_IDBA_re-assembly_contigs.fa_assembly.RAST.CDS.2222_mRNA and bin2_IDBA_re-assembly_contigs.fa_assembly.RAST.CDS.2222 and bin2_IDBA_re-assembly_contigs.fa_assembly.RAST.CDS.2596) or (bin2_IDBA_re-assembly_contigs.fa_assembly.RAST.CDS.1839 and bin2_IDBA_re-assembly_contigs.fa_assembly.RAST.CDS.1839_mRNA and bin2_IDBA_re-assembly_contigs.fa_assembly.RAST.CDS.2572_mRNA and bin2_IDBA_re-assembly_contigs.fa_assembly.RAST.CDS.2572 and bin2_IDBA_re-assembly_contigs.fa_assembly.RAST.CDS.2012 and bin2_IDBA_re-assembly_contigs.fa_assembly.RAST.CDS.2012_mRNA and bin2_IDBA_re-assembly_contigs.fa_assembly.RAST.CDS.1558 and bin2_IDBA_re-assembly_contigs.fa_assembly.RAST.CDS.1558_mRNA).
- L-Glutamate + N-Acetylornithine ⇌ Ornithine + N-Acetyl-L-glutamate in the cytosol. N2-Acetyl-L-ornithine:L-glutamate N-acetyltransferase (EC 2.3.1.35), encoded by bin2_IDBA_re-assembly_contigs.fa_assembly.RAST.CDS.2179 and bin2_IDBA_re-assembly_contigs.fa_assembly.RAST.CDS.2596.
- Ornithine + Carbamoylphosphate → Phosphate + H+ + Citrulline in the cytosol. Carbamoyl-phosphate:L-ornithine carbamoyltransferase (EC 2.1.3.3), encoded by bin2_IDBA_re-assembly_contigs.fa_assembly.RAST.CDS.1485_mRNA and bin2_IDBA_re-assembly_contigs.fa_assembly.RAST.CDS.1526_mRNA and bin2_IDBA_re-assembly_contigs.fa_assembly.RAST.CDS.2918_mRNA and bin2_IDBA_re-assembly_contigs.fa_assembly.RAST.CDS.2573_mRNA and bin2_IDBA_re-assembly_contigs.fa_assembly.RAST.CDS.1526 and bin2_IDBA_re-assembly_contigs.fa_assembly.RAST.CDS.2573 and bin2_IDBA_re-assembly_contigs.fa_assembly.RAST.CDS.2918 and bin2_IDBA_re-assembly_contigs.fa_assembly.RAST.CDS.1485.
- Ornithine + H+ → CO2 + Putrescine in the cytosol. L-ornithine carboxy-lyase (putrescine-forming) (EC 4.1.1.17), no gene assigned.
- NADPH + H+ + Putrescine + L-Aspartate4-semialdehyde ⇌ H2O + NADP + (2S)-2-amino-5-[(3-aminopropyl)amino]pentanoate in the cytosol. carboxyspermidine:NADP+ oxidoreductase (EC 1.5.1.-, 1.5.1.43), encoded by bin2_IDBA_re-assembly_contigs.fa_assembly.RAST.CDS.1422_mRNA and bin2_IDBA_re-assembly_contigs.fa_assembly.RAST.CDS.1422.
- H+ + (2S)-2-amino-5-[(3-aminopropyl)amino]pentanoate → CO2 + Spermidine in the cytosol. carboxyspermidine carboxy-lyase (spermidine-forming) (EC 4.1.1.-, 4.1.1.96), encoded by bin2_IDBA_re-assembly_contigs.fa_assembly.RAST.CDS.1421_mRNA and bin2_IDBA_re-assembly_contigs.fa_assembly.RAST.CDS.1421.
- ATP + N-Acetyl-L-glutamate ⇌ ADP + n-acetylglutamyl-phosphate in the cytosol. ATP:N-acetyl-L-glutamate 5-phosphotransferase (EC 2.7.2.8), encoded by bin2_IDBA_re-assembly_contigs.fa_assembly.RAST.CDS.2939_mRNA and bin2_IDBA_re-assembly_contigs.fa_assembly.RAST.CDS.2939.
- NADPH + H+ + n-acetylglutamyl-phosphate → NADP + Phosphate + 2-Acetamido-5-oxopentanoate in the cytosol. N-acetyl-L-glutamate-5-semialdehyde:NADP+ 5-oxidoreductase (phosphrylating) (EC 1.2.1.38), encoded by bin2_IDBA_re-assembly_contigs.fa_assembly.RAST.CDS.2940 and bin2_IDBA_re-assembly_contigs.fa_assembly.RAST.CDS.2940_mRNA and bin2_IDBA_re-assembly_contigs.fa_assembly.RAST.CDS.1662_mRNA and bin2_IDBA_re-assembly_contigs.fa_assembly.RAST.CDS.1662.
- L-Arginine + H+ → CO2 + Agmatine in the cytosol. L-arginine carboxy-lyase (agmatine-forming) (EC 4.1.1.19), encoded by (bin2_IDBA_re-assembly_contigs.fa_assembly.RAST.CDS.1766_mRNA and bin2_IDBA_re-assembly_contigs.fa_assembly.RAST.CDS.1766) or (bin2_IDBA_re-assembly_contigs.fa_assembly.RAST.CDS.1907_mRNA and bin2_IDBA_re-assembly_contigs.fa_assembly.RAST.CDS.1907 and bin2_IDBA_re-assembly_contigs.fa_assembly.RAST.CDS.2743).
- H2O + Agmatine → Urea + Putrescine in the cytosol. Agmatine amidinohydrolase (EC 3.5.3.11), encoded by bin2_IDBA_re-assembly_contigs.fa_assembly.RAST.CDS.808_mRNA and bin2_IDBA_re-assembly_contigs.fa_assembly.RAST.CDS.808 and bin2_IDBA_re-assembly_contigs.fa_assembly.RAST.CDS.1618_mRNA and bin2_IDBA_re-assembly_contigs.fa_assembly.RAST.CDS.1618.
- H2O + L-Arginine → Ornithine + Urea in the cytosol. L-Arginine amidinohydrolase (EC 3.5.3.1), encoded by bin2_IDBA_re-assembly_contigs.fa_assembly.RAST.CDS.1740 and bin2_IDBA_re-assembly_contigs.fa_assembly.RAST.CDS.1740_mRNA.
- NADP + L-Proline ⇌ NADPH + 2 H+ + 1-Pyrroline-5-carboxylate in the cytosol. L-Proline:NADP+ 5-oxidoreductase (EC 1.5.1.2), encoded by bin2_IDBA_re-assembly_contigs.fa_assembly.RAST.CDS.582.
- NAD + L-Proline ⇌ NADH + 2 H+ + 1-Pyrroline-5-carboxylate in the cytosol. L-Proline:NAD+ 5-oxidoreductase (EC 1.5.1.2), encoded by bin2_IDBA_re-assembly_contigs.fa_assembly.RAST.CDS.582.
- NADP + trans-4-Hydroxy-L-proline ⇌ NADPH + 2 H+ + 3-Hydroxy-L-1-pyrroline-5-carboxylate in the cytosol. trans-4-Hydroxy-L-proline:NADP+ 5-oxidoreductase (EC 1.5.1.2), encoded by bin2_IDBA_re-assembly_contigs.fa_assembly.RAST.CDS.582.
- NAD + trans-4-Hydroxy-L-proline ⇌ NADH + 2 H+ + 3-Hydroxy-L-1-pyrroline-5-carboxylate in the cytosol. trans-4-Hydroxy-L-proline:NAD+ 5-oxidoreductase (EC 1.5.1.2), encoded by bin2_IDBA_re-assembly_contigs.fa_assembly.RAST.CDS.582.
- NADPH + H+ + L-Glutamyl 5-phosphate → NADP + Phosphate + L-Glutamate5-semialdehyde in the cytosol. L-glutamate-5-semialdehyde:NADP+ 5-oxidoreductase (phosphorylating) (EC 1.2.1.41), encoded by bin2_IDBA_re-assembly_contigs.fa_assembly.RAST.CDS.3128 and bin2_IDBA_re-assembly_contigs.fa_assembly.RAST.CDS.2273 and bin2_IDBA_re-assembly_contigs.fa_assembly.RAST.CDS.1633_mRNA and bin2_IDBA_re-assembly_contigs.fa_assembly.RAST.CDS.3128_mRNA and bin2_IDBA_re-assembly_contigs.fa_assembly.RAST.CDS.2273_mRNA and bin2_IDBA_re-assembly_contigs.fa_assembly.RAST.CDS.1633.
- L-Glutamate5-semialdehyde → H2O + H+ + 1-Pyrroline-5-carboxylate in the cytosol. L-glutamate 5-semialdehyde dehydratase (spontaneous), no gene assigned.
- Phosphocreatine → Phosphate + Creatinine in the cytosol. rxn05129, no gene assigned.
- H2O + H+ + Creatinine ⇌ NH3 + N-Methylhydantoin in the cytosol. Creatinine iminohydrolase (EC 3.5.4.1, 3.5.4.21), encoded by bin2_IDBA_re-assembly_contigs.fa_assembly.RAST.CDS.976 and bin2_IDBA_re-assembly_contigs.fa_assembly.RAST.CDS.976_mRNA.

Genes: bin2_IDBA_re-assembly_contigs.fa_assembly.RAST.CDS.2179, bin2_IDBA_re-assembly_contigs.fa_assembly.RAST.CDS.2222_mRNA, bin2_IDBA_re-assembly_contigs.fa_assembly.RAST.CDS.2222, bin2_IDBA_re-assembly_contigs.fa_assembly.RAST.CDS.2596, bin2_IDBA_re-assembly_contigs.fa_assembly.RAST.CDS.1839, bin2_IDBA_re-assembly_contigs.fa_assembly.RAST.CDS.1839_mRNA, bin2_IDBA_re-assembly_contigs.fa_assembly.RAST.CDS.2572_mRNA, bin2_IDBA_re-assembly_contigs.fa_assembly.RAST.CDS.2572, bin2_IDBA_re-assembly_contigs.fa_assembly.RAST.CDS.2012, bin2_IDBA_re-assembly_contigs.fa_assembly.RAST.CDS.2012_mRNA, bin2_IDBA_re-assembly_contigs.fa_assembly.RAST.CDS.1558, bin2_IDBA_re-assembly_contigs.fa_assembly.RAST.CDS.1558_mRNA, bin2_IDBA_re-assembly_contigs.fa_assembly.RAST.CDS.976, bin2_IDBA_re-assembly_contigs.fa_assembly.RAST.CDS.976_mRNA, bin2_IDBA_re-assembly_contigs.fa_assembly.RAST.CDS.2303, bin2_IDBA_re-assembly_contigs.fa_assembly.RAST.CDS.2937_mRNA, bin2_IDBA_re-assembly_contigs.fa_assembly.RAST.CDS.2303_mRNA, bin2_IDBA_re-assembly_contigs.fa_assembly.RAST.CDS.2937, bin2_IDBA_re-assembly_contigs.fa_assembly.RAST.CDS.1766_mRNA, bin2_IDBA_re-assembly_contigs.fa_assembly.RAST.CDS.1766, bin2_IDBA_re-assembly_contigs.fa_assembly.RAST.CDS.1907_mRNA, bin2_IDBA_re-assembly_contigs.fa_assembly.RAST.CDS.1907, bin2_IDBA_re-assembly_contigs.fa_assembly.RAST.CDS.2743, bin2_IDBA_re-assembly_contigs.fa_assembly.RAST.CDS.2939_mRNA, bin2_IDBA_re-assembly_contigs.fa_assembly.RAST.CDS.2939, bin2_IDBA_re-assembly_contigs.fa_assembly.RAST.CDS.1740, bin2_IDBA_re-assembly_contigs.fa_assembly.RAST.CDS.1740_mRNA, bin2_IDBA_re-assembly_contigs.fa_assembly.RAST.CDS.582, bin2_IDBA_re-assembly_contigs.fa_assembly.RAST.CDS.808_mRNA, bin2_IDBA_re-assembly_contigs.fa_assembly.RAST.CDS.808, bin2_IDBA_re-assembly_contigs.fa_assembly.RAST.CDS.1618_mRNA, bin2_IDBA_re-assembly_contigs.fa_assembly.RAST.CDS.1618, bin2_IDBA_re-assembly_contigs.fa_assembly.RAST.CDS.3128, bin2_IDBA_re-assembly_contigs.fa_assembly.RAST.CDS.2273, bin2_IDBA_re-assembly_contigs.fa_assembly.RAST.CDS.1633_mRNA, bin2_IDBA_re-assembly_contigs.fa_assembly.RAST.CDS.3128_mRNA, bin2_IDBA_re-assembly_contigs.fa_assembly.RAST.CDS.2273_mRNA, bin2_IDBA_re-assembly_contigs.fa_assembly.RAST.CDS.1633, bin2_IDBA_re-assembly_contigs.fa_assembly.RAST.CDS.2940, bin2_IDBA_re-assembly_contigs.fa_assembly.RAST.CDS.2940_mRNA, bin2_IDBA_re-assembly_contigs.fa_assembly.RAST.CDS.1662_mRNA, bin2_IDBA_re-assembly_contigs.fa_assembly.RAST.CDS.1662, bin2_IDBA_re-assembly_contigs.fa_assembly.RAST.CDS.1485_mRNA, bin2_IDBA_re-assembly_contigs.fa_assembly.RAST.CDS.1526_mRNA, bin2_IDBA_re-assembly_contigs.fa_assembly.RAST.CDS.2918_mRNA, bin2_IDBA_re-assembly_contigs.fa_assembly.RAST.CDS.2573_mRNA, bin2_IDBA_re-assembly_contigs.fa_assembly.RAST.CDS.1526, bin2_IDBA_re-assembly_contigs.fa_assembly.RAST.CDS.2573, bin2_IDBA_re-assembly_contigs.fa_assembly.RAST.CDS.2918, bin2_IDBA_re-assembly_contigs.fa_assembly.RAST.CDS.1485, bin2_IDBA_re-assembly_contigs.fa_assembly.RAST.CDS.1421_mRNA, bin2_IDBA_re-assembly_contigs.fa_assembly.RAST.CDS.1421, bin2_IDBA_re-assembly_contigs.fa_assembly.RAST.CDS.1422_mRNA, bin2_IDBA_re-assembly_contigs.fa_assembly.RAST.CDS.1422

Subsystem: Arginine and proline metabolism